A KEGG organism pathway
Organism: Bifidobacterium longum subsp. longum BBMN68 (Prokaryotes > Bacteria > Actinomycetota > Bifidobacterium)
Projected from a reference pathway through KEGG orthologs, so not all of it need apply to this organism.

Reaction sequence 1 (genes listed for only part of it)
(1) Decaprenol phosphate + UDP-N-acetyl-D-glucosamine => GlcNAc-pyrophosphoryldecaprenol. UDP-N-acetyl-D-glucosamine + Decaprenol phosphate <=> UMP + GlcNAc-pyrophosphoryldecaprenol (R12075, EC 2.7.8.35). Catalysed by UDP-GlcNAc:undecaprenyl-phosphate/decaprenyl-phosphate GlcNAc-1-phosphate transferase: rfe2 (BBMN68_1754).
(2) GlcNAc-pyrophosphoryldecaprenol + dTDP-L-rhamnose => Rhamnosyl-N-acetyl-glucosaminyl-decaprenyl diphosphate. Reaction R12077. No gene is listed for this step.
(3) Rhamnosyl-N-acetyl-glucosaminyl-decaprenyl diphosphate + UDP-alpha-D-galactofuranose => Glycolipid 3. UDP-alpha-D-galactofuranose + Rhamnosyl-N-acetyl-glucosaminyl-decaprenyl diphosphate <=> UDP + Glycolipid 3 (R12078, EC 2.4.1.287). Catalysed by rhamnopyranosyl-N-acetylglucosaminyl-diphospho-decaprenol beta-1,3/1,4-galactofuranosyltransferase: BBMN68_85.
(4) Glycolipid 3 => Glycolipid 4. UDP-alpha-D-galactofuranose + Glycolipid 3 <=> UDP + Glycolipid 4 (R12079, EC 2.4.1.287). Catalysed by rhamnopyranosyl-N-acetylglucosaminyl-diphospho-decaprenol beta-1,3/1,4-galactofuranosyltransferase: BBMN68_85.
(5) Glycolipid 4 => Glycolipid 5. Reaction R12080. No gene is listed for this step.

Name of this pathway: Arabinogalactan biosynthesis - Mycobacterium - Bifidobacterium longum subsp. longum BBMN68
KEGG pathway blb00572
Class: Metabolism > Glycan biosynthesis and metabolism

Just like lipoarabinomannan (map00571), arabinogalactan (AG) is a major heteropolysaccharide found on the mycobacterium cell wall. AG consists of a linear galactan chain of galactofuranosyl (Galf) residues covalently connected to peptidoglycan (PG), with branches of three similar arabinan chains comprising arabinofuranosyl (Araf) residues. The non-reducing ends of arabinans are often covalently attached to the long fatty acids of mycolic acids. Thus, the covalently linked network of PG and mycolylated AG, termed the mycolyl-arabinogalactan-peptidoglycan (mAGP) complex, forms an exceptionally robust cell wall and provides a permeability barrier to antibiotics.
